Pentose and glucuronate interconversions in Comamonas kerstersii (metagenomic species pangenome msp_1205)
Subsystem of Gut microbiome atlas model msp_1205, a genome-scale metabolic model of Comamonas kerstersii (metagenomic species pangenome msp_1205). It holds 4 reactions.
The model file names no subsystems; reactions are grouped by the subsystem or pathway that their identifiers have in BiGG, VMH, KEGG or MetaCyc, so a group may be only a fragment of its pathway.

reaction | equation | compartment | EC | gene rule | PMID
rxn00213: UTP:alpha-D-glucose-1-phosphate uridylyltransferase | UTP + Glucose-1-phosphate <-> PPi + UDP-glucose | cytosol | 2.7.7.9 | - | -
rxn01114: ATP:D-ribulose 5-phosphotransferase | ATP + D-Ribulose -> ADP + D-Ribulose5-phosphate | cytosol | 2.7.1.16, 2.7.1.47 | - | -
rxn01124: 2-Dehydro-3-deoxy-D-gluconate:NAD+ 5-oxidoreductase | NADH + H+ + 2,5-Diketo-3-deoxy-D-gluconate -> NAD + 2-keto-3-deoxygluconate | cytosol | 1.1.1.125, 1.1.1.127 | - | -
rxn01763: ATP:L-ribulose 5-phosphotransferase | ATP + L-Ribulose -> ADP + L-ribulose-5-phosphate | cytosol | 2.7.1.16 | - | -